Threonine and Lysine Metabolism in an organism or community that the file does not name
Subsystem of E. coli iJR904 (bioasp/meneco-pp), a genome-scale metabolic model of an organism or community that the file does not name. It holds 16 reactions.
The model file names no subsystems; reactions are grouped by the subsystem or pathway that their identifiers have in BiGG, VMH, KEGG or MetaCyc, so a group may be only a fragment of its pathway.

- asp-L + ATP C10H12N5O13P3 <=> ADP C10H12N5O10P2 + 4-Phospho-L-aspartate in the cytosol. Aspartate kinase (EC 2.7.2.4), no gene assigned.
- L-Aspartate 4-semialdehyde + Nicotinamide adenine dinucleotide phosphate + Phosphate <=> H+ + Nicotinamide adenine dinucleotide phosphate - reduced + 4-Phospho-L-aspartate in the cytosol. Aspartate-semialdehyde dehydrogenase (EC 1.2.1.11), no gene assigned.
- athr-L + Nicotinamide adenine dinucleotide phosphate <=> L-2-Amino-3-oxobutanoate + H+ + Nicotinamide adenine dinucleotide phosphate - reduced in the cytosol. L-allo-threonine dehydrogenase (EC 1.1.1.381), no gene assigned.
- L-2-Amino-3-oxobutanoate + H+ => CO2 + Aminoacetone in the cytosol. L-2-amino-3-oxobutanoate decarboxylation (spontaneous) (EC 1.1.1.381), no gene assigned.
- hom-L + Nicotinamide adenine dinucleotide phosphate <=> H+ + Nicotinamide adenine dinucleotide phosphate - reduced + L-Aspartate 4-semialdehyde in the cytosol. Homoserine dehydrogenase (NADPH) (EC 1.1.1.3), no gene assigned.
- L-Aspartate 4-semialdehyde + Pyruvate => 2,3-Dihydrodipicolinate + H+ + 2 H2O in the cytosol. Dihydrodipicolinate synthase, no gene assigned.
- 2,3-Dihydrodipicolinate + H+ + Nicotinamide adenine dinucleotide phosphate - reduced => Nicotinamide adenine dinucleotide phosphate + 2,3,4,5-Tetrahydrodipicolinate in the cytosol. Dihydrodipicolinate reductase (NADPH) (EC 1.3.1.26), no gene assigned.
- H2O + Succinyl-CoA + 2,3,4,5-Tetrahydrodipicolinate => N-Succinyl-2-L-amino-6-oxoheptanedioate + Coenzyme A in the cytosol. Tetrahydrodipicolinate succinylase (EC 2.3.1.117), no gene assigned.
- 2-Oxoglutarate + N-Succinyl-LL-2,6-diaminoheptanedioate <=> glu-L + N-Succinyl-2-L-amino-6-oxoheptanedioate in the cytosol. Succinyldiaminopimelate transaminase (EC 2.6.1.17), no gene assigned.
- ATP C10H12N5O13P3 + hom-L => ADP C10H12N5O10P2 + H+ + O-Phospho-L-homoserine in the cytosol. Homoserine kinase (EC 2.7.1.39), no gene assigned.
- H2O + O-Phospho-L-homoserine => thr-L + Phosphate in the cytosol. Threonine synthase (EC 4.2.3.1), no gene assigned.
- H2O + L-Threonine O-3-phosphate => Phosphate + thr-L in the periplasm. Phospho-L-threonine phosphatase (periplasmic) (EC 3.1.3), no gene assigned.
- H2O + N-Succinyl-LL-2,6-diaminoheptanedioate => Succinate + 26dap-LL in the cytosol. Succinyl-diaminopimelate desuccinylase (EC 3.5.1.18), no gene assigned.
- 26dap-LL <=> Meso-2,6-Diaminoheptanedioate in the cytosol. Diaminopimelate epimerase (EC 5.1.1.7), no gene assigned.
- Meso-2,6-Diaminoheptanedioate + H+ => CO2 + lys-L in the cytosol. Diaminopimelate decarboxylase (EC 4.1.1.20), no gene assigned.
- H+ + lys-L => CO2 + 1,5-Diaminopentane in the cytosol. Lysine decarboxylase (EC 4.1.1.18), no gene assigned.